One subsystem of 1340842.3 (emmamglass/PATHGENN), a genome-scale metabolic model of Campylobacter jejuni subsp. jejuni str. RM3420: 10 reactions and 18 genes.
The model file names no subsystems; reactions are grouped by the subsystem or pathway that their identifiers have in BiGG, VMH, KEGG or MetaCyc, so a group may be only a fragment of its pathway.
Gene identifiers with a prefix, such as cjj:CJJ81176_0559, appear to be sequence matches in KEGG and can belong to other species.

1. Succinate Thiokinase, EC 6.2.1.5
   Succinate + ATP + CoA ⇌ ADP + Phosphate + Succinyl-CoA  (cytosol)
   Genes: cjj:CJJ81176_0559 or cjer:H730_03540

2. Pyruvic Carboxylase, EC 6.4.1.1
   ATP + Pyruvate + H2CO3 → ADP + Phosphate + Oxaloacetate + H+  (cytosol)
   Genes: cje:Cj1037c or cjj:CJJ81176_0940

3. Citrate Synthase, EC 2.3.3.1, 2.3.3.16, 2.3.3.3
   H2O + Acetyl-CoA + Oxaloacetate → CoA + H+ + Citrate  (cytosol)
   Genes: cje:Cj1682c or sat:SYN_02536

4. Aconitate Hydratase, EC 4.2.1.3, 4.2.1.4
   Citrate ⇌ H2O + cis-Aconitate  (cytosol)
   Genes: cjn:ICDCCJ07001_804

5. Aconitate Hydratase, Cytoplasmic, Putative / Citrate Hydro-Lyase/Aconitase, Putative, EC 4.2.1.3
   cis-Aconitate + H2O ⇌ Isocitrate  (cytosol)
   Genes: cjn:ICDCCJ07001_804

6. Isocitrate:Nadp+ Oxidoreductase, EC 1.1.1.42
   NADP + Isocitrate ⇌ NADPH + H+ + Oxalosuccinate  (cytosol)
   Genes: cjj:CJJ81176_0556

7. IDH (ambiguous), EC 1.1.1.42, 4.1.1.-
   Oxalosuccinate + H+ → CO2 + 2-Oxoglutarate  (cytosol)
   Genes: cjj:CJJ81176_0556

8. Malate Dehydrogenase (Nad), EC 1.1.1.299, 1.1.1.37
   NAD + L-Malate ⇌ NADH + Oxaloacetate + H+  (cytosol)
   Genes: cjj:CJJ81176_0557

9. Complex_II, EC 1.3.5.1
   Succinate + Q ⇌ QH2 + Fumarate  (cytosol)
   Genes: cvo:CVOL_0393 or cjj:CJJ81176_0463 or cjj:CJJ81176_0464 or cje:Cj0410 or cje:Cj0408 or cje:Cj0409 or cjj:CJJ81176_0465

10. Fumarate Hydratase, EC 4.2.1.2
   L-Malate ⇌ H2O + Fumarate  (cytosol)
   Genes: ccv:CCV52592_0433 or cjj:CJJ81176_1366

Genes: cjn:ICDCCJ07001_804, cje:Cj1682c, sat:SYN_02536, cjj:CJJ81176_0559, cjer:H730_03540, cje:Cj1037c, cjj:CJJ81176_0940, cvo:CVOL_0393, cjj:CJJ81176_0463, cjj:CJJ81176_0464, cje:Cj0410, cje:Cj0408, cje:Cj0409, cjj:CJJ81176_0465, cjj:CJJ81176_0556, ccv:CCV52592_0433, cjj:CJJ81176_1366, cjj:CJJ81176_0557

Subsystem: Citrate cycle (TCA cycle)